One subsystem of Rhodopseudomonas palustris CGA009 SEED model (ModelSEED/ProjectNotebooks), a genome-scale metabolic model of Rhodopseudomonas palustris CGA009: 3 reactions and 1 gene.

1. L-Glutamate 5-semialdehyde:NAD+ oxidoreductase, EC 1.5.1.12
   H2O + NAD + L-Glutamate5-semialdehyde ⇌ NADH + L-Glutamate + 2 H+  (cytosol)
   Genes: peg.1570

2. Proline dehydrogenase, EC 1.5.99.8
   FAD + L-Proline ⇌ FADH2 + 1-Pyrroline-5-carboxylate  (cytosol)
   Genes: peg.1570

3. trans-4-Hydroxy-L-proline:NAD+ oxidoreductase, EC 1.5.1.12
   FAD + trans-4-Hydroxy-L-proline ⇌ FADH2 + 3-Hydroxy-L-1-pyrroline-5-carboxylate  (cytosol)
   Genes: peg.1570

Subsystem: Proline, 4-hydroxyproline uptake and utilization